2-Oxocarboxylic acid metabolism - Spirosoma oryzicola
KEGG pathway soq01210
Organism: Spirosoma oryzicola (Prokaryotes > Bacteria > Bacteroidota > Spirosoma)
The steps and any description are KEGG's general ones. This genome's genes are matched to them by orthology.
Class: Pathway map

2-Oxocarboxylic acids, also called 2-oxo acids and alpha-keto acids, are the most elementary set of metabolites that includes pyruvate (2-oxopropanoate), 2-oxobutanoate, oxaloacetate (2-oxosuccinate) and 2-oxoglutarate. This diagram illustrates the architecture of chain extension and modification reaction modules for 2-oxocarboxylic acids. The chain extension module RM001 is a tricarboxylic pathway where acetyl-CoA derived carbon is used to extend the chain length by one. The chain modification modules RM002 (including RM032) and RM033, together with a reductive amination step (RC00006 or RC00036), generate basic and branched-chain amino acids, respectively. The modification module RM030 is used in the biosynthesis of glucosinolates, a class of plant secondary metabolites, for conversion to oxime followed by addition of thio-glucose moiety. Furthermore, the chain extension from 2-oxoadipate to 2-oxosuberate is followed by coenzyme B biosynthesis in methonogenic archaea.

Valine/isoleucine biosynthesis, pyruvate => valine / 2-oxobutanoate => isoleucine (module M00019, complete in this genome)
Step 1: Pyruvate => (S)-2-Acetolactate. (S)-2-Acetolactate + CO2 <=> 2 Pyruvate (R00226, EC 2.2.1.6). Catalysed by acetolactate synthase I/II/III large subunit: ilvB (LQ777_00710); acetolactate synthase I/III small subunit: ilvN (LQ777_00705).
Step 2: (S)-2-Acetolactate <=> 3-Hydroxy-3-methyl-2-oxobutanoic acid (R05071, EC 1.1.1.86). Catalysed by ketol-acid reductoisomerase: ilvC (LQ777_00700).
Step 3: 3-Hydroxy-3-methyl-2-oxobutanoic acid => (R)-2,3-Dihydroxy-3-methylbutanoate. (R)-2,3-Dihydroxy-3-methylbutanoate + NADP+ <=> 3-Hydroxy-3-methyl-2-oxobutanoic acid + NADPH + H+ (R04440, EC 1.1.1.86). Catalysed by ketol-acid reductoisomerase: ilvC.
* Alternative to steps 2-3: (S)-2-Acetolactate => (R)-2,3-Dihydroxy-3-methylbutanoate. (R)-2,3-Dihydroxy-3-methylbutanoate + NADP+ <=> (S)-2-Acetolactate + NADPH + H+ (R04439, EC 1.1.1.86). Catalysed by ketol-acid reductoisomerase: ilvC.
Step 4: (R)-2,3-Dihydroxy-3-methylbutanoate => 3-Methyl-2-oxobutanoic acid. (R)-2,3-Dihydroxy-3-methylbutanoate <=> 3-Methyl-2-oxobutanoic acid + H2O (R04441, EC 4.2.1.9). Catalysed by dihydroxy-acid dehydratase: ilvD (LQ777_00715).
Step 5: 3-Methyl-2-oxobutanoic acid <=> L-Valine. L-Valine + 2-Oxoglutarate <=> 3-Methyl-2-oxobutanoic acid + L-Glutamate (R01214, EC 2.6.1.42). Catalysed by branched-chain amino acid aminotransferase: LQ777_00605, LQ777_05115, LQ777_08290.
Step 6: New starting compound: 2-Oxobutanoate => (S)-2-Aceto-2-hydroxybutanoate. Pyruvate + 2-Oxobutanoate <=> (S)-2-Aceto-2-hydroxybutanoate + CO2 (R08648, EC 2.2.1.6). Catalysed by acetolactate synthase I/II/III large subunit: ilvB; acetolactate synthase I/III small subunit: ilvN.
Step 7: (S)-2-Aceto-2-hydroxybutanoate <=> (R)-3-Hydroxy-3-methyl-2-oxopentanoate (R05069, EC 1.1.1.86). Catalysed by ketol-acid reductoisomerase: ilvC.
Step 8: (R)-3-Hydroxy-3-methyl-2-oxopentanoate => (R)-2,3-Dihydroxy-3-methylpentanoate. (R)-2,3-Dihydroxy-3-methylpentanoate + NADP+ <=> (R)-3-Hydroxy-3-methyl-2-oxopentanoate + NADPH + H+ (R05068, EC 1.1.1.86). Catalysed by ketol-acid reductoisomerase: ilvC.
Step 9: (R)-2,3-Dihydroxy-3-methylpentanoate => (S)-3-Methyl-2-oxopentanoic acid. (R)-2,3-Dihydroxy-3-methylpentanoate <=> (S)-3-Methyl-2-oxopentanoic acid + H2O (R05070, EC 4.2.1.9). Catalysed by dihydroxy-acid dehydratase: ilvD.
Step 10: (S)-3-Methyl-2-oxopentanoic acid <=> L-Isoleucine. L-Isoleucine + 2-Oxoglutarate <=> (S)-3-Methyl-2-oxopentanoic acid + L-Glutamate (R02199, EC 2.6.1.42). Catalysed by branched-chain amino acid aminotransferase: LQ777_00605, LQ777_05115, LQ777_08290.

Citrate cycle, first carbon oxidation, oxaloacetate => 2-oxoglutarate (module M00010, complete in this genome)
Step 1: Oxaloacetate + Acetyl-CoA => Citrate. Citrate + CoA <=> Acetyl-CoA + H2O + Oxaloacetate (R00351, EC 2.3.3.1). Catalysed by citrate synthase: LQ777_03385.
Step 2: Citrate => Isocitrate. Citrate <=> cis-Aconitate + H2O (R01325, EC 4.2.1.3). Catalysed by aconitate hydratase: LQ777_18815. Then: Isocitrate <=> cis-Aconitate + H2O (R01900, EC 4.2.1.3). Catalysed by aconitate hydratase: LQ777_18815. Alternatively: Citrate <=> Isocitrate (R01324, EC 4.2.1.3). Catalysed by aconitate hydratase: LQ777_18815.
Step 3: Isocitrate => 2-Oxoglutarate. Isocitrate + NADP+ <=> Oxalosuccinate + NADPH + H+ (R01899, EC 1.1.1.42). Catalysed by isocitrate dehydrogenase: LQ777_03065. Then: Oxalosuccinate <=> 2-Oxoglutarate + CO2 (R00268, EC 1.1.1.42). Catalysed by isocitrate dehydrogenase: LQ777_03065. Alternatively: Isocitrate + NADP+ <=> 2-Oxoglutarate + CO2 + NADPH + H+ (R00267, EC 1.1.1.42). Catalysed by isocitrate dehydrogenase: LQ777_03065.

Isoleucine biosynthesis, pyruvate => 2-oxobutanoate (module M00535, complete in this genome)
Step 1: Pyruvate => (R)-2-Methylmalate. Acetyl-CoA + Pyruvate + H2O <=> (R)-2-Methylmalate + CoA (R07399, EC 2.3.3.21). Catalysed by (R)-citramalate synthase: LQ777_00675.
Step 2: (R)-2-Methylmalate => 2-Methylmaleate. (R)-2-Methylmalate <=> 2-Methylmaleate + H2O (R03896, EC 4.2.1.35). Catalysed by 3-isopropylmalate/(R)-2-methylmalate dehydratase large subunit: leuC (LQ777_00685); 3-isopropylmalate/(R)-2-methylmalate dehydratase small subunit: leuD (LQ777_00680).
Step 3: 2-Methylmaleate => D-erythro-3-Methylmalate. 2-Methylmaleate + H2O <=> D-erythro-3-Methylmalate (R03898, EC 4.2.1.35). Catalysed by 3-isopropylmalate/(R)-2-methylmalate dehydratase large subunit: leuC; 3-isopropylmalate/(R)-2-methylmalate dehydratase small subunit: leuD.
Step 4: D-erythro-3-Methylmalate => 2-Oxobutanoate. 2-Oxobutanoate + CO2 + NADH + H+ <=> D-erythro-3-Methylmalate + NAD+ (R00994, EC 1.1.1.85). Catalysed by 3-isopropylmalate dehydrogenase: leuB (LQ777_00670).

Leucine biosynthesis, 2-oxoisovalerate => 2-oxoisocaproate (module M00432, complete in this genome)
Step 1: 3-Methyl-2-oxobutanoic acid + Acetyl-CoA => alpha-Isopropylmalate. alpha-Isopropylmalate + CoA <=> Acetyl-CoA + 3-Methyl-2-oxobutanoic acid + H2O (R01213, EC 2.3.3.13). Catalysed by 2-isopropylmalate synthase: LQ777_00665.
Step 2: alpha-Isopropylmalate => (2R,3S)-3-Isopropylmalate. alpha-Isopropylmalate <=> 2-Isopropylmaleate + H2O (R03968, EC 4.2.1.33). Catalysed by 3-isopropylmalate/(R)-2-methylmalate dehydratase large subunit: leuC; 3-isopropylmalate/(R)-2-methylmalate dehydratase small subunit: leuD. Then: (2R,3S)-3-Isopropylmalate <=> 2-Isopropylmaleate + H2O (R04001, EC 4.2.1.33). Catalysed by 3-isopropylmalate/(R)-2-methylmalate dehydratase large subunit: leuC; 3-isopropylmalate/(R)-2-methylmalate dehydratase small subunit: leuD.
Step 3: (2R,3S)-3-Isopropylmalate => 4-Methyl-2-oxopentanoate. (2R,3S)-3-Isopropylmalate + NAD+ <=> (2S)-2-Isopropyl-3-oxosuccinate + NADH + H+ (R04426, EC 1.1.1.85). Catalysed by 3-isopropylmalate dehydrogenase: leuB. Then: 4-Methyl-2-oxopentanoate + CO2 <=> (2S)-2-Isopropyl-3-oxosuccinate (R01652). Non-enzymatic.

Ornithine biosynthesis, glutamate => ornithine (module M00028, partly present)
Step 1: L-Glutamate => N-Acetyl-L-glutamate. Reaction R00259. No gene is listed for this step.
Step 2: N-Acetyl-L-glutamate => N-Acetyl-L-glutamate 5-phosphate. ATP + N-Acetyl-L-glutamate <=> ADP + N-Acetyl-L-glutamate 5-phosphate (R02649, EC 2.7.2.8). Catalysed by acetylglutamate kinase: argB (LQ777_05700).
Step 3: N-Acetyl-L-glutamate 5-phosphate => N-Acetyl-L-glutamate 5-semialdehyde. N-Acetyl-L-glutamate 5-semialdehyde + Orthophosphate + NADP+ <=> N-Acetyl-L-glutamate 5-phosphate + NADPH + H+ (R03443, EC 1.2.1.38). Catalysed by N-acetyl-gamma-glutamyl-phosphate reductase: argC (LQ777_07060).
Step 4: N-Acetyl-L-glutamate 5-semialdehyde => N-Acetylornithine. N-Acetylornithine + 2-Oxoglutarate <=> N-Acetyl-L-glutamate 5-semialdehyde + L-Glutamate (R02283, EC 2.6.1.11). Catalysed by acetylornithine/N-succinyldiaminopimelate aminotransferase: LQ777_05710.
Step 5: N-Acetylornithine => L-Ornithine. N-Acetylornithine + H2O <=> Acetate + L-Ornithine (R00669, EC 3.5.1.16). Catalysed by acetylornithine deacetylase: LQ777_18140.

Further reactions
* L-Aspartate => 4-Phospho-L-aspartate. ATP + L-Aspartate <=> ADP + 4-Phospho-L-aspartate (R00480, EC 2.7.2.4). Catalysed by aspartate kinase: LQ777_00580, LQ777_22845.
* 4-Phospho-L-aspartate => L-Aspartate 4-semialdehyde. L-Aspartate 4-semialdehyde + Orthophosphate + NADP+ <=> 4-Phospho-L-aspartate + NADPH + H+ (R02291, EC 1.2.1.11). Catalysed by aspartate-semialdehyde dehydrogenase: LQ777_01060.
* 2-Oxoglutarate <=> L-Glutamate. L-Alanine + 2-Oxoglutarate <=> Pyruvate + L-Glutamate (R00258, EC 2.6.1.2). Catalysed by alanine-synthesizing transaminase: LQ777_13895.
* Links 2-Oxoglutarate + L-Phenylalanine and L-Glutamate + Phenylpyruvate. L-Phenylalanine + 2-Oxoglutarate <=> Phenylpyruvate + L-Glutamate (R00694, EC 2.6.1.1). Catalysed by aspartate aminotransferase: LQ777_01975.
* Links 2-Oxoglutarate + L-Tyrosine and L-Glutamate + 3-(4-Hydroxyphenyl)pyruvate. L-Tyrosine + 2-Oxoglutarate <=> 3-(4-Hydroxyphenyl)pyruvate + L-Glutamate (R00734, EC 2.6.1.1). Catalysed by aspartate aminotransferase: LQ777_01975.
* 2-Oxoglutarate => Succinyl-CoA. 2-Oxoglutarate + CoA + NAD+ <=> Succinyl-CoA + CO2 + NADH + H+ (R08549, EC 1.2.1.105). Catalysed by 2-oxoglutarate dehydrogenase E1 component: LQ777_17320; dihydrolipoyl dehydrogenase: lpdA (LQ777_17265), lpdA (LQ777_22870); 2-oxoglutarate dehydrogenase E2 component (dihydrolipoamide succinyltransferase): LQ777_14795, odhB (LQ777_17315).
* 2-Oxoadipate => Glutaryl-CoA. 2-Oxoadipate + CoA + NAD+ <=> Glutaryl-CoA + CO2 + NADH + H+ (R01933, EC 1.2.1.-). Catalysed by dihydrolipoyl dehydrogenase: lpdA; 2-oxoglutarate dehydrogenase E2 component (dihydrolipoamide succinyltransferase): LQ777_14795, odhB.
* Pyruvate => Acetyl-CoA. Pyruvate + CoA + NAD+ <=> Acetyl-CoA + CO2 + NADH + H+ (R00209, EC 1.2.1.104). Catalysed by pyruvate dehydrogenase E1 component subunit alpha: pdhA (LQ777_00010); pyruvate dehydrogenase E1 component subunit beta: LQ777_23720; dihydrolipoyl dehydrogenase: lpdA; pyruvate dehydrogenase E2 component (dihydrolipoyllysine-residue acetyltransferase): LQ777_16590.
* 3-Methyl-2-oxobutanoic acid => 2-Methylpropanoyl-CoA. 3-Methyl-2-oxobutanoic acid + CoA + NAD+ <=> 2-Methylpropanoyl-CoA + CO2 + NADH + H+ (R01210, EC 1.2.1.25). Catalysed by dihydrolipoyl dehydrogenase: lpdA.
* 2-Oxobutanoate <=> (S)-2-Aminobutanoate. (S)-2-Aminobutanoate + 2-Oxoglutarate <=> 2-Oxobutanoate + L-Glutamate (R10991, EC 2.6.1.42). Catalysed by branched-chain amino acid aminotransferase: LQ777_00605, LQ777_05115, LQ777_08290.
* (S)-3-Methyl-2-oxopentanoic acid => (S)-2-Methylbutanoyl-CoA. (S)-3-Methyl-2-oxopentanoic acid + CoA + NAD+ <=> (S)-2-Methylbutanoyl-CoA + CO2 + NADH + H+ (R03171, EC 1.2.1.25). Catalysed by dihydrolipoyl dehydrogenase: lpdA.
* Oxaloacetate <=> L-Aspartate. L-Aspartate + 2-Oxoglutarate <=> Oxaloacetate + L-Glutamate (R00355, EC 2.6.1.1). Catalysed by aspartate aminotransferase: LQ777_01975.
* alpha-Isopropylmalate => (2R,3S)-3-Isopropylmalate. (2R,3S)-3-Isopropylmalate <=> alpha-Isopropylmalate (R10170, EC 4.2.1.33). Catalysed by 3-isopropylmalate/(R)-2-methylmalate dehydratase large subunit: leuC; 3-isopropylmalate/(R)-2-methylmalate dehydratase small subunit: leuD.
* (2R,3S)-3-Isopropylmalate => 4-Methyl-2-oxopentanoate. (2R,3S)-3-Isopropylmalate + NAD+ <=> 4-Methyl-2-oxopentanoate + CO2 + NADH + H+ (R10052, EC 1.1.1.85). Catalysed by 3-isopropylmalate dehydrogenase: leuB.
* 4-Methyl-2-oxopentanoate <=> L-Leucine. L-Leucine + 2-Oxoglutarate <=> 4-Methyl-2-oxopentanoate + L-Glutamate (R01090, EC 2.6.1.42). Catalysed by branched-chain amino acid aminotransferase: LQ777_00605, LQ777_05115, LQ777_08290.
* 4-Methyl-2-oxopentanoate => 3-Methylbutanoyl-CoA. 4-Methyl-2-oxopentanoate + CoA + NAD+ <=> 3-Methylbutanoyl-CoA + CO2 + NADH + H+ (R01651, EC 1.2.1.25). Catalysed by dihydrolipoyl dehydrogenase: lpdA.
* 2-(2'-Methylthio)ethylmalic acid <=> 3-(2'-Methylthio)ethylmalic acid (R08620, EC 4.2.1.170). Catalysed by 3-isopropylmalate/(R)-2-methylmalate dehydratase large subunit: leuC.
* Links 2-Oxo-5-methylthiopentanoic acid and Homomethionine. 2-Oxo-5-methylthiopentanoic acid + L-Amino acid <=> Homomethionine + 2-Oxo acid (R08622, EC 2.6.1.-). Catalysed by branched-chain amino acid aminotransferase: LQ777_00605, LQ777_05115, LQ777_08290.
* 2-(3'-Methylthio)propylmalic acid <=> 3-(3'-Methylthio)propylmalic acid (R08624, EC 4.2.1.170). Catalysed by 3-isopropylmalate/(R)-2-methylmalate dehydratase large subunit: leuC.
* Links 2-Oxo-6-methylthiohexanoic acid and Dihomomethionine. 2-Oxo-6-methylthiohexanoic acid + L-Amino acid <=> Dihomomethionine + 2-Oxo acid (R08626, EC 2.6.1.-). Catalysed by branched-chain amino acid aminotransferase: LQ777_00605, LQ777_05115, LQ777_08290.
* 2-(4'-Methylthio)butylmalic acid <=> 3-(4'-Methylthio)butylmalic acid (R08628, EC 4.2.1.170). Catalysed by 3-isopropylmalate/(R)-2-methylmalate dehydratase large subunit: leuC.
* 2-(5'-Methylthio)pentylmalic acid <=> 3-(5'-Methylthio)pentylmalic acid (R08634, EC 4.2.1.170). Catalysed by 3-isopropylmalate/(R)-2-methylmalate dehydratase large subunit: leuC.
* 2-(6'-Methylthio)hexylmalic acid <=> 3-(6'-Methylthio)hexylmalic acid (R08641, EC 4.2.1.170). Catalysed by 3-isopropylmalate/(R)-2-methylmalate dehydratase large subunit: leuC.
* 2-(7'-Methylthio)heptylmalic acid <=> 3-(7'-Methylthio)heptylmalic acid (R08645, EC 4.2.1.170). Catalysed by 3-isopropylmalate/(R)-2-methylmalate dehydratase large subunit: leuC.

Modules complete in this genome
* Valine/isoleucine biosynthesis, pyruvate => valine / 2-oxobutanoate => isoleucine (M00019)
* Citrate cycle, first carbon oxidation, oxaloacetate => 2-oxoglutarate (M00010)
* Citrate cycle, second carbon oxidation, 2-oxoglutarate => oxaloacetate (M00011)
* Isoleucine biosynthesis, pyruvate => 2-oxobutanoate (M00535)
* Leucine biosynthesis, 2-oxoisovalerate => 2-oxoisocaproate (M00432)
* Pyruvate oxidation, pyruvate => acetyl-CoA (M00307)
